Terpenoid backbone biosynthesis in Fructilactobacillus florum DSM 22689 = JCM 16035
Subsystem of Lactobacillus florum DSM 22689 = JCM 16035 (Tjmoutinho/Lactobacillus), a genome-scale metabolic model of Fructilactobacillus florum DSM 22689 = JCM 16035. It holds 10 reactions and 12 genes.
The model file names no subsystems; reactions are grouped by the subsystem or pathway that their identifiers have in BiGG, VMH, KEGG or MetaCyc, so a group may be only a fragment of its pathway.

1. ATP:(R)-mevalonate 5-phosphotransferase (rxn01607_c), EC 2.7.1.36
   ATP + Mevalonic acid ⇌ ADP + H+ + 5-phosphomevalonate  (cytosol)
   Genes: 1423745_._3_._peg_._174 or 1423745_._3_._peg_._542

2. ATP:(R)-5-phosphomevalonate phosphotransferase (rxn02322_c), EC 2.7.4.2
   ATP + H+ + 5-phosphomevalonate ⇌ ADP + 5-diphosphomevalonate  (cytosol)
   Genes: 1423745_._3_._peg_._170 or 1423745_._3_._peg_._171

3. ATP:(R)-5-diphosphomevalonate carboxy-lyase (adding ATP; isopentenyl-diphosphate-forming) (rxn00829_c), EC 4.1.1.33
   ATP + 5-diphosphomevalonate → ADP + Phosphate + CO2 + Isopentenyldiphosphate  (cytosol)
   Genes: 1423745_._3_._peg_._173

4. trans,trans-Farnesyl-diphosphate:isopentenyl-diphosphate farnesyltranstransferase (rxn01486_c), EC 2.5.1.29
   Isopentenyldiphosphate + Farnesyldiphosphate → PPi + H+ + Geranylgeranyl diphosphate  (cytosol)
   Genes: 1423745_._3_._peg_._1446

5. Isopentenyl-diphosphate delta3-delta2-isomerase (rxn00830_c), EC 5.3.3.2
   Isopentenyldiphosphate ⇌ DMAPP  (cytosol)
   Genes: 1423745_._3_._peg_._168 or 1423745_._3_._peg_._169

6. Dimethylallyl-diphosphate:isopentenyl-diphosphate (rxn01213_c), EC 2.5.1.1
   Isopentenyldiphosphate + DMAPP → PPi + H+ + Geranyldiphosphate  (cytosol)
   Genes: 1423745_._3_._peg_._103

7. Geranyl-diphosphate:isopentenyl-diphosphate geranyltrans-transferase (rxn01466_c), EC 2.5.1.10
   Isopentenyldiphosphate + Geranyldiphosphate → PPi + H+ + Farnesyldiphosphate  (cytosol)
   Genes: 1423745_._3_._peg_._103 or 1423745_._3_._peg_._103

8. Undecaprenyl diphosphate synthase (rxn09345_c), EC 2.5.1.31
   8 Isopentenyldiphosphate + Farnesyldiphosphate ⇌ 8 PPi + 8 H+ + Bactoprenyl diphosphate  (cytosol)
   Genes: 1423745_._3_._peg_._1581

9. (2E,6E)-farnesyl-diphosphate:isopentenyl-diphosphate farnesyltranstransferase (adding 3 isopentenyl units) (rxn13477_c), EC 2.5.1.83
   3 Isopentenyldiphosphate + Farnesyldiphosphate → 3 PPi + 3 H+ + all-trans-Hexaprenyl diphosphate  (cytosol)

10. (R)-Mevalonate:NAD+ oxidoreductase (CoA-acetylating) (rxn01500_c), EC 1.1.1.88
   2 NAD + CoA + Mevalonic acid ⇌ 2 NADH + 2 H+ + HMG-CoA  (cytosol)
   Genes: 1423745_._3_._peg_._1763 or 1423745_._3_._peg_._1764

Genes: 1423745_._3_._peg_._1446, 1423745_._3_._peg_._168, 1423745_._3_._peg_._169, 1423745_._3_._peg_._173, 1423745_._3_._peg_._174, 1423745_._3_._peg_._542, 1423745_._3_._peg_._1763, 1423745_._3_._peg_._1764, 1423745_._3_._peg_._103, 1423745_._3_._peg_._170, 1423745_._3_._peg_._171, 1423745_._3_._peg_._1581